One subsystem of Oscillatoria-nigro-viridis (paromita98/RECONSTRUCTION-OF-GENOME-SCALE-METABOLIC-MODEL), a genome-scale metabolic model of an organism or community that the file does not name: 9 reactions and 1 gene.

1. Acetamide amidohydrolase, EC 3.5.1.4
   H2O + Acetamide -> NH3 + Acetate  (cytosol)
   KEGG R00321; MetaNetX MNXR95815

2. L-Arginine:oxygen 2-oxidoreductase (decarboxylating), EC 1.13.12.1
   O2 + L-Arginine -> H2O + CO2 + 4-Guanidinobutanamide  (cytosol)
   Genes: NC_019729_1_710939_709821
   KEGG R00559; MetaNetX MNXR106583

3. 4-Guanidinobutanamide amidohydrolase, EC 3.5.1.4
   H2O + 4-Guanidinobutanamide -> NH3 + 4-Guanidinobutanoate  (cytosol)
   KEGG R03180; MetaNetX MNXR95812

4. 4-Guanidinobutanoate amidinohydrolase, EC 3.5.3.7
   H2O + 4-Guanidinobutanoate -> Urea + GABA  (cytosol)
   KEGG R01990; MetaNetX MNXR100467

5. 2-phenylacetamide amidohydrolase, EC 3.5.1.4
   H2O + H+ + 2-Phenylacetamide -> NH3 + PACT  (cytosol)
   KEGG R02540; MetaNetX MNXR95813

6. Indole-3-acetamide amidohydrolase, EC 3.5.1.4
   H2O + Indole-3-acetamide -> NH3 + Indoleacetate  (cytosol)
   KEGG R03096; MetaNetX MNXR95814

7. AMID5, EC 3.5.1.4
   H2O + Acrylamide -> NH3 + Acrylate  (cytosol)
   KEGG R05551; MetaNetX MNXR95816

8. Acylamide aminohydrolase, EC 3.5.1.4
   H2O + Benzamide -> NH3 + Benzoate  (cytosol)
   KEGG R05590; MetaNetX MNXR109702

9. Monocarboxylic acid amide amidohydrolase, EC 3.5.1.4
   H2O + Monocarboxylic acid amide -> NH3 + Carboxylic acid  (cytosol)
   KEGG R03909; MetaNetX MNXR108518

Subsystem: L-arginine degradation X (arginine monooxygenase pathway)